Glutamate metabolism in Anaerostipes caccae DSM 14662
Subsystem of AGORA 1.03 Anaerostipes caccae DSM 14662, a genome-scale metabolic model of Anaerostipes caccae DSM 14662. It holds 6 reactions and 10 genes.

reaction | equation | compartment | EC | gene rule | PMID
glutamate racemase | D-Glutamate ⇌ L-glutamate(1-) | cytosol | 5.1.1.3 | 411490.6.peg.1978 | -
Glutamine Synthetase | ATP + L-glutamate(1-) + Ammonium → ADP + L-glutamine + H+ + phosphate | cytosol | 6.3.1.2 | 411490.6.peg.122 or 411490.6.peg.3269 | -
L-Glutamate:NADP+ oxidoreductase (transaminating) | 2 L-glutamate(1-) + NADP+ ⇌ 2-Oxoglutarate + L-glutamine + H+ + NADPH | cytosol | - | (411490.6.peg.1823 and 411490.6.peg.1824 and 411490.6.peg.248 and 411490.6.peg.2540 and 411490.6.peg.3469 and 411490.6.peg.87) or (411490.6.peg.248 and 411490.6.peg.87) or (411490.6.peg.2540 and 411490.6.peg.87) or (411490.6.peg.3469 and 411490.6.peg.87) | -
4-aminobutyrate transaminase | 4-Aminobutanoate + 2-Oxoglutarate → L-glutamate(1-) + Succinic semialdehyde | cytosol | 2.6.1.19 | - | -
glutamate dehydrogenase (NADP) | L-glutamate(1-) + H2O + NADP+ ⇌ 2-Oxoglutarate + H+ + NADPH + Ammonium | cytosol | 1.4.1.13, 1.4.1.3, 1.4.1.4 | 411490.6.peg.2828 | -
glutamate synthase (NADPH) | 2-Oxoglutarate + L-glutamine + H+ + NADPH → 2 L-glutamate(1-) + NADP+ | cytosol | 1.4.1.13 | (411490.6.peg.1823 or 411490.6.peg.248 or 411490.6.peg.2540) and (411490.6.peg.1824 or 411490.6.peg.87) | -